One subsystem of 431947.7 (emmamglass/PATHGENN), a genome-scale metabolic model of Porphyromonas gingivalis ATCC 33277: 6 reactions and 11 genes.
The model file names no subsystems; reactions are grouped by the subsystem or pathway that their identifiers have in BiGG, VMH, KEGG or MetaCyc, so a group may be only a fragment of its pathway.
Gene identifiers with a prefix, such as xyl:ET495_09035, appear to be sequence matches in KEGG and can belong to other species.

1. Dttp:Alpha-D-Glucose-1-Phosphate Thymidylyltransferase, EC 2.7.7.24
   TTP + Glucose-1-phosphate ⇌ dTDPglucose + PPi  (cytosol)
   Genes: xyl:ET495_09035 or pgi:PG_1563

2. Dtdp-Glucose 4,6-Dehydratase, EC 4.2.1.46
   dTDPglucose → dTDP-4-oxo-6-deoxy-D-glucose + H2O  (cytosol)
   Genes: pgi:PG_1560

3. dTDP-4-dehydro-6-deoxy-D-glucose 3,5-epimerase, EC 5.1.3.13
   dTDP-4-oxo-6-deoxy-D-glucose ⇌ dTDP-4-oxo-L-rhamnose  (cytosol)
   Genes: pgn:PGN_0547

4. Dtdp-4-Dehydrorhamnose Reductase, EC 1.1.1.133
   dTDP-4-oxo-L-rhamnose + NADPH + H+ ⇌ dTDP-rhamnose + NADP  (cytosol)
   Genes: pgi:PG_1561

5. Hexokinase, EC 2.7.1.1, 2.7.1.2
   D-Glucose + ATP ⇌ ADP + H+ + D-glucose-6-phosphate  (cytosol)
   Genes: pgt:PGTDC60_0564 or pgn:PGN_0380 or myl:C3E77_01360

6. myo-Inositol:NAD+ 2-oxidoreductase, EC 1.1.1.18
   NAD + L-Inositol ⇌ 2-Inosose + NADH + H+  (cytosol)
   Genes: saci:Sinac_5086 or bsau:DWV08_14330 or lpb:SH83_14945

Genes: xyl:ET495_09035, pgi:PG_1563, pgt:PGTDC60_0564, pgn:PGN_0380, myl:C3E77_01360, saci:Sinac_5086, bsau:DWV08_14330, lpb:SH83_14945, pgi:PG_1561, pgi:PG_1560, pgn:PGN_0547

Subsystem: Streptomycin biosynthesis